SGB_010 (petemeng/metagenomics-best-practices): L-valine biosynthesis
Organism: an organism or community that the file does not name
21 reactions and 5 genes.

1. L-Leucine:2-oxoglutarate aminotransferase, EC 2.6.1.42
   2-Oxoglutarate + L-Leucine <-> L-Glutamate + 4MOP  (cytosol)
   Genes: SGB_010__k141_30050_81

2. L-Valine:2-oxoglutarate aminotransferase, EC 2.6.1.42
   2-Oxoglutarate + L-Valine <-> L-Glutamate + 3-Methyl-2-oxobutanoate  (cytosol)
   Genes: SGB_010__k141_30050_81

3. L-Isoleucine:2-oxoglutarate aminotransferase, EC 2.6.1.42
   2-Oxoglutarate + L-Isoleucine <-> L-Glutamate + 3MOP  (cytosol)
   Genes: SGB_010__k141_30050_81

4. (R)-2,3-Dihydroxy-3-methylbutanoate:NADP+ oxidoreductase (isomerizing), EC 1.1.1.86
   NADP + (2R)-2,3-dihydroxy-3-methylbutanoate <-> H+ + NADPH + (2S)-2-hydroxy-2-methyl-3-oxobutanoate  (cytosol)
   Genes: SGB_010__k141_19177_174

5. (S)-2-Acetolactate pyruvate-lyase (carboxylating), EC 2.2.1.6
   TPP + (2S)-2-hydroxy-2-methyl-3-oxobutanoate <-> Pyruvate + 2-Hydroxyethyl-ThPP  (cytosol)
   Genes: SGB_010__k141_21780_94 and SGB_010__k141_34457_8

6. pyruvate:pyruvate acetaldehydetransferase (decarboxylating), EC 2.2.1.6
   H+ + 2 Pyruvate -> CO2 + ALCTT  (cytosol)
   Genes: SGB_010__k141_21780_94 and SGB_010__k141_34457_8

7. 2-Acetolactate pyruvate-lyase (carboxylating), EC 2.2.1.6
   ALCTT + TPP <-> Pyruvate + 2-Hydroxyethyl-ThPP  (cytosol)
   Genes: SGB_010__k141_21780_94 and SGB_010__k141_34457_8

8. pyruvate:thiamin diphosphate acetaldehydetransferase (decarboxylating), EC 2.2.1.6
   H+ + Pyruvate + TPP -> CO2 + 2-Hydroxyethyl-ThPP  (cytosol)
   Genes: SGB_010__k141_21780_94 and SGB_010__k141_34457_8

9. (S)-2-Aceto-2-hydroxybutanoate pyruvate-lyase (carboxylating), EC 2.2.1.6
   2-Hydroxyethyl-ThPP + 2-Oxobutyrate <-> TPP + 2-Aceto-2-hydroxybutanoate  (cytosol)
   Genes: SGB_010__k141_21780_94 and SGB_010__k141_34457_8

10. (S)-2-Aceto-2-hydroxybutanoate:NADP+ oxidoreductase (isomerizing), EC 1.1.1.86
   2-Aceto-2-hydroxybutanoate <-> (R)-3-Hydroxy-3-methyl-2-oxopentanoate  (cytosol)
   Genes: SGB_010__k141_19177_174

11. (R)-2,3-Dihydroxy-3-methylpentanoate:NADP+ oxidoreductase (isomerizing), EC 1.1.1.86
   NADP + 2,3-Dihydroxy-3-methylvalerate <-> H+ + NADPH + (R)-3-Hydroxy-3-methyl-2-oxopentanoate  (cytosol)
   Genes: SGB_010__k141_19177_174

12. ketol-acid reductoisomerase (2-Acetolactate), EC 1.1.1.86
   H+ + NADPH + 2-Aceto-2-hydroxybutanoate <-> NADP + 2,3-Dihydroxy-3-methylvalerate  (cytosol)
   Genes: SGB_010__k141_19177_174

13. (R)-2,3-Dihydroxy-3-methylpentanoate hydro-lyase, EC 4.2.1.9
   2,3-Dihydroxy-3-methylvalerate -> H2O + 3MOP  (cytosol)
   Genes: SGB_010__k141_33110_65

14. dihydroxy-acid dehydratase (2,3-dihydroxy-3-methylpentanoate), EC 4.2.1.9
   2,3-Dihydroxy-3-methylvalerate -> H2O + (R)-2-Oxo-3-methylpentanoate  (cytosol)
   Genes: SGB_010__k141_33110_65

15. pyruvate:2-oxobutanoate acetaldehydetransferase (decarboxylating), EC 2.2.1.6
   H+ + Pyruvate + 2-Oxobutyrate -> CO2 + 2-Aceto-2-hydroxybutanoate  (cytosol)
   Genes: SGB_010__k141_21780_94 and SGB_010__k141_34457_8

16. pyruvate:pyruvate acetaldehydetransferase (decarboxylating), EC 2.2.1.6
   H+ + 2 Pyruvate -> CO2 + (2S)-2-hydroxy-2-methyl-3-oxobutanoate  (cytosol)
   Genes: SGB_010__k141_21780_94 and SGB_010__k141_34457_8

17. (S)-2-Acetolactate methylmutase, EC 1.1.1.86
   (2S)-2-hydroxy-2-methyl-3-oxobutanoate <-> 2-Oxo-3-hydroxyisovalerate  (cytosol)
   Genes: SGB_010__k141_19177_174

18. (R)-2,3-Dihydroxy-3-methylbutanoate:NADP+ oxidoreductase (isomerizing), EC 1.1.1.86
   NADP + 2,3-Dihydroxy-isovalerate <-> H+ + NADPH + 2-Oxo-3-hydroxyisovalerate  (cytosol)
   Genes: SGB_010__k141_19177_174

19. 2,3-Dihydroxy-3-methylbutanoate:NADP+ oxidoreductase (isomerizing), EC 1.1.1.86
   H+ + ALCTT + NADPH -> NADP + 2,3-Dihydroxy-isovalerate  (cytosol)
   Genes: SGB_010__k141_19177_174

20. 2,3-Dihydroxy-3-methylbutanoate hydro-lyase, EC 4.2.1.9
   2,3-Dihydroxy-isovalerate -> H2O + 3-Methyl-2-oxobutanoate  (cytosol)
   Genes: SGB_010__k141_33110_65

21. (R)-2,3-Dihydroxy-3-methylbutanoate hydro-lyase, EC 4.2.1.9
   (2R)-2,3-dihydroxy-3-methylbutanoate -> H2O + 3-Methyl-2-oxobutanoate  (cytosol)
   Genes: SGB_010__k141_33110_65

Genes: SGB_010__k141_21780_94, SGB_010__k141_34457_8, SGB_010__k141_30050_81, SGB_010__k141_33110_65, SGB_010__k141_19177_174